Nicotinate and nicotinamide metabolism in an organism or community that the file does not name
Subsystem of TBhypo2152_SEED_model (joshamilton/Hamilton_acI_2017), a genome-scale metabolic model of an organism or community that the file does not name. It holds 7 reactions and 10 genes.
The model file names no subsystems; reactions are grouped by the subsystem or pathway that their identifiers have in BiGG, VMH, KEGG or MetaCyc, so a group may be only a fragment of its pathway.

reaction | equation | compartment | EC | gene rule | PMID
Deamino-NAD+:ammonia ligase (AMP-forming) | ATP + NH3 + Deamido-NAD => AMP + NAD + PPi | cytosol_0 | 6.3.1.5 | TBhypo2152_CDS_969 | -
L-aspartate oxidase | L-Aspartate + O2 => H+ + Iminoaspartate + H2O2 | cytosol_0 | 1.4.3.16 | TBhypo2152_CDS_1804 | -
quinolinate synthase | Iminoaspartate + Glycerone-phosphate => Quinolinate + H+ + 2 H2O + Phosphate | cytosol_0 | 2.5.1.72 | TBhypo2152_CDS_1445 | -
Nicotinate-nucleotide:pyrophosphate phosphoribosyltransferase | Quinolinate + 2 H+ + PRPP => CO2 + Nicotinate ribonucleotide + PPi | cytosol_0 | 2.4.2.19 | TBhypo2152_CDS_838 or TBhypo2152_CDS_280 | -
NADPH:NAD+ oxidoreductase (B-specific) | NAD + NADPH <=> NADP + NADH | cytosol_0 | 1.6.1.2 | (TBhypo2152_CDS_1678 or TBhypo2152_CDS_1679 or TBhypo2152_CDS_1102) or TBhypo2152_CDS_1677 | -
ATP:NAD+ 2'-phosphotransferase | ATP + NAD <=> NADP + ADP | cytosol_0 | 2.7.1.23 | TBhypo2152_CDS_1528 | -
Deamido-NAD+:L-glutamine amido-ligase (AMP-forming) | ATP + H2O + Deamido-NAD + L-Glutamine => AMP + NAD + PPi + L-Glutamate | cytosol_0 | 6.3.5.1 | TBhypo2152_CDS_969 | -

Genes: TBhypo2152_CDS_1445, TBhypo2152_CDS_969, TBhypo2152_CDS_1804, TBhypo2152_CDS_1678, TBhypo2152_CDS_1679, TBhypo2152_CDS_1102, TBhypo2152_CDS_1677, TBhypo2152_CDS_838, TBhypo2152_CDS_280, TBhypo2152_CDS_1528